ZS_bin_12_pep (JianfengLiu1/Biohydrogen_GEMs_iMeta): Tyrosine, Tryptophan, and Phenylalanine Metabolism
Organism: an organism or community that the file does not name
18 reactions and 20 genes.
The model file names no subsystems; reactions are grouped by the subsystem or pathway that their identifiers have in BiGG, VMH, KEGG or MetaCyc, so a group may be only a fragment of its pathway.

1. 3-deoxy-D-arabino-heptulosonate 7-phosphate synthetase, EC 2.5.1.54
   D-Erythrose 4-phosphate + H2O + Phosphoenolpyruvate -> 2-Dehydro-3-deoxy-D-arabino-heptonate 7-phosphate + Phosphate  (cytosol)
   Genes: ZS_bin_12_GM000287 or ZS_bin_12_GM000962
   Rhea 14717, 14718; KEGG R01826; MetaNetX MNXR97218

2. 3-dehydroquinate synthase, EC 4.2.3.4
   2-Dehydro-3-deoxy-D-arabino-heptonate 7-phosphate -> 3-Dehydroquinate + Phosphate  (cytosol)
   Genes: ZS_bin_12_GM001061
   Rhea 21968, 21969; KEGG R03083; MetaNetX MNXR97447

3. 3-dehydroquinate dehydratase, irreversible, EC 4.2.1.10
   3-Dehydroquinate -> 3-Dehydroshikimate + H2O  (cytosol)
   Genes: ZS_bin_12_GM001216 or ZS_bin_12_GM001494
   Rhea 21096, 21097; KEGG R03084; MetaNetX MNXR97449

4. Shikimate dehydrogenase, EC 1.1.1.25, 1.1.1.282
   3-Dehydroshikimate + H+ + NADPH <-> NADP+ + Shikimate  (cytosol)
   Genes: ZS_bin_12_GM001590
   Rhea 17737, 17738; KEGG R02413; MetaNetX MNXR104378

5. Phenylalanine transaminase, EC 2.6.1.1, 2.6.1.5, 2.6.1.57, 2.6.1.9
   2-Oxoglutarate + L-Phenylalanine <-> L-Glutamate + Phenylpyruvate  (cytosol)
   Genes: ZS_bin_12_GM000961 or ZS_bin_12_GM001855 or ZS_bin_12_GM002257
   Rhea 25152, 25153; KEGG R00694; MetaNetX MNXR126234

6. Tyrosine transaminase, EC 2.6.1.1, 2.6.1.5, 2.6.1.57, 2.6.1.9
   2-Oxoglutarate + L-Tyrosine <-> 3-(4-Hydroxyphenyl)pyruvate + L-Glutamate  (cytosol)
   Genes: ZS_bin_12_GM000961 or ZS_bin_12_GM001855 or ZS_bin_12_GM002257
   Rhea 15093, 15094; KEGG R00734; MetaNetX MNXR105000

7. 3-phosphoshikimate 1-carboxyvinyltransferase, EC 2.5.1.19
   Phosphoenolpyruvate + Shikimate 5-phosphate <-> 5-O-(1-Carboxyvinyl)-3-phosphoshikimate + Phosphate  (cytosol)
   Genes: ZS_bin_12_GM001131
   Rhea 21256, 21257; KEGG R03460; MetaNetX MNXR103226

8. Chorismate synthase, EC 4.2.3.5
   5-O-(1-Carboxyvinyl)-3-phosphoshikimate -> Chorismate + Phosphate  (cytosol)
   Genes: ZS_bin_12_GM001132
   Rhea 21020, 21021; KEGG R01714; MetaNetX MNXR96709

9. Anthranilate synthase, EC 4.1.3.27
   Chorismate + L-Glutamine -> Anthranilate + L-Glutamate + H+ + Pyruvate  (cytosol)
   Genes: ZS_bin_12_GM002071
   Rhea 21732, 21733; KEGG R00986; MetaNetX MNXR95843

10. Anthranilate phosphoribosyltransferase, EC 2.4.2.18
   Anthranilate + 5-Phospho-alpha-D-ribose 1-diphosphate -> Diphosphate + N-(5-Phospho-D-ribosyl)anthranilate  (cytosol)
   Genes: ZS_bin_12_GM002070
   Rhea 11768, 11769; KEGG R01073; MetaNetX MNXR95842

11. Phosphoribosylanthranilate isomerase (irreversible), EC 5.3.1.24
   N-(5-Phospho-D-ribosyl)anthranilate -> 1-(2-Carboxyphenylamino)-1-deoxy-D-ribulose 5-phosphate  (cytosol)
   Genes: ZS_bin_12_GM002068
   Rhea 21540, 21541; KEGG R03509; MetaNetX MNXR103156

12. Indole-3-glycerol-phosphate synthase, EC 4.1.1.48
   1-(2-Carboxyphenylamino)-1-deoxy-D-ribulose 5-phosphate + H+ -> C'-(3-Indolyl)-glycerol 3-phosphate + CO2 + H2O  (cytosol)
   Genes: ZS_bin_12_GM002069
   Rhea 23476, 23477; KEGG R03508; MetaNetX MNXR100814

13. Tryptophan synthase (indoleglycerol phosphate), EC 4.2.1.20
   C'-(3-Indolyl)-glycerol 3-phosphate + L-Serine -> Glyceraldehyde 3-phosphate + H2O + L-Tryptophan  (cytosol)
   Genes: ZS_bin_12_GM000154 or ZS_bin_12_GM002067 or (ZS_bin_12_GM000154 and ZS_bin_12_GM002066) or (ZS_bin_12_GM002066 and ZS_bin_12_GM002067)
   Rhea 10532, 10533; KEGG R02722; MetaNetX MNXR104343

14. Tryptophan synthase (indoleglycerol phosphate), EC 4.1.2.8, 4.2.1.20
   C'-(3-Indolyl)-glycerol 3-phosphate -> Glyceraldehyde 3-phosphate + Indole  (cytosol)
   Genes: ZS_bin_12_GM002066 or ZS_bin_12_GM002067
   Rhea 14081, 14082; KEGG R02340; MetaNetX MNXR99889

15. Tryptophan synthase (indole), EC 4.2.1.122, 4.2.1.20
   Indole + L-Serine -> H2O + L-Tryptophan  (cytosol)
   Genes: ZS_bin_12_GM000154 or ZS_bin_12_GM002067
   Rhea 26434, 26435; KEGG R00674; MetaNetX MNXR104946

16. Chorismate mutase, EC 5.4.99.5
   Chorismate -> Prephenate  (cytosol)
   Genes: ZS_bin_12_GM000125 or ZS_bin_12_GM000287
   Rhea 13897, 13898; KEGG R01715; MetaNetX MNXR96708

17. Prephenate dehydrogenase, EC 1.3.1.12
   NAD+ + Prephenate -> 3-(4-Hydroxyphenyl)pyruvate + CO2 + NADH  (cytosol)
   Genes: ZS_bin_12_GM000963
   Rhea 13869, 13870; KEGG R01728; MetaNetX MNXR103121

18. Prephenate dehydratase, EC 4.2.1.51, 4.2.1.91
   H+ + Prephenate -> CO2 + H2O + Phenylpyruvate  (cytosol)
   Genes: ZS_bin_12_GM000125
   Rhea 21648, 21649; KEGG R01373; MetaNetX MNXR126086

Genes: ZS_bin_12_GM002070, ZS_bin_12_GM002071, ZS_bin_12_GM000125, ZS_bin_12_GM000287, ZS_bin_12_GM001132, ZS_bin_12_GM000962, ZS_bin_12_GM001061, ZS_bin_12_GM001216, ZS_bin_12_GM001494, ZS_bin_12_GM002069, ZS_bin_12_GM000961, ZS_bin_12_GM001855, ZS_bin_12_GM002257, ZS_bin_12_GM000963, ZS_bin_12_GM002068, ZS_bin_12_GM001131, ZS_bin_12_GM001590, ZS_bin_12_GM000154, ZS_bin_12_GM002067, ZS_bin_12_GM002066